Organism: Bos taurus
Category: Metabolic

## Summary
A triglyceride (TG, triacylglycerol, TAG, or triacylglyceride) is an ester derived from glycerol and three fatty acids. Triglycerides are the main constituents of body fat in humans and other animals, as well as vegetable fat. They are also present in the blood to enable the bidirectional transference of adipose fat and blood glucose from the liver, and are a major component of human skin oils (Wikipedia). De novo biosynthesis of triglycerides is also known as the phosphatidic acid pathway, and it is mainly associated with the liver and adipose tissue. All membrane-localized enzymes are coloured dark green in the image. First, dihydroxyacetone phosphate (or glycerone phosphate) from glycolysis is used by the cytosolic enzyme glycerol-3-phosphate dehydrogenase [NAD(+)] to synthesize sn-glycerol 3-phosphate. Second, the mitochondrial outer membrane enzyme glycerol-3-phosphate acyltransferase esterifies an acyl-group to the sn-1 position of sn-glycerol 3-phosphate to form 1-acyl-sn-glycerol 3-phosphate (lysophosphatidic acid or LPA). The next three steps are localized to the endoplasmic reticulum membrane. The enzyme 1-acyl-sn-glycerol-3-phosphate acyltransferase converts LPA into phosphatidic acid (1,2-diacyl-sn-glycerol 3-phosphate) by esterifying an acyl-group to the sn-2 position of the glycerol backbone. Next, magnesium-dependent phosphatidate phosphatase catalyzes the conversion of phosphatidic acid into diacylglycerol. Last, the enzyme diacylglycerol O-acyltransferase synthesizes triacylglycerol from diacylglycerol and a fatty acyl-CoA.

## Proteins
Glycerol-3-phosphate dehydrogenase [NAD(+)], cytoplasmic (GPD1, Q5EA88); Dihydroxyacetone phosphate acyltransferase (GNPAT, A4IF87); Lipin 1 (LPIN1, E1BPE8); Diacylglycerol O-acyltransferase 1 (DGAT1, Q8MK44); 1-acyl-sn-glycerol-3-phosphate acyltransferase alpha (AGPAT1, Q95JH2)

## Metabolites
Coenzyme A; DG(20:5(5Z,8Z,11Z,14Z,17Z)/22:5(4Z,7Z,10Z,13Z,16Z)/0:0); Dihydroxyacetone phosphate; Docosahexaenoyl-CoA; Eicosapentaenoyl-CoA; Glycerol 3-phosphate; Hydrogen Ion; LPA(20:5(5Z,8Z,11Z,14Z,17Z)/0:0); NAD; NADH; Osbondoyl-CoA; PA(20:5(5Z,8Z,11Z,14Z,17Z)/22:5(4Z,7Z,10Z,13Z,16Z)); Phosphate; TG(20:5(5Z,8Z,11Z,14Z,17Z)/22:5(4Z,7Z,10Z,13Z,16Z)/22:6(4Z,7Z,10Z,13Z,16Z,19Z)); Water

## Steps
1. NADH + Dihydroxyacetone phosphate + Hydrogen Ion => NAD + Glycerol 3-phosphate; catalyst: Glycerol-3-phosphate dehydrogenase [NAD(+)], cytoplasmic (GPD1)
2. Eicosapentaenoyl-CoA + Glycerol 3-phosphate => Coenzyme A + LPA(20:5(5Z,8Z,11Z,14Z,17Z)/0:0); catalyst: Dihydroxyacetone phosphate acyltransferase (GNPAT)
3. Transport: LPA(20:5(5Z,8Z,11Z,14Z,17Z)/0:0) [Mitochondrial Outer Membrane] => LPA(20:5(5Z,8Z,11Z,14Z,17Z)/0:0) [Endoplasmic Reticulum Membrane]
4. Osbondoyl-CoA + LPA(20:5(5Z,8Z,11Z,14Z,17Z)/0:0) => Coenzyme A + PA(20:5(5Z,8Z,11Z,14Z,17Z)/22:5(4Z,7Z,10Z,13Z,16Z)); catalyst: 1-acyl-sn-glycerol-3-phosphate acyltransferase alpha (AGPAT1)
5. PA(20:5(5Z,8Z,11Z,14Z,17Z)/22:5(4Z,7Z,10Z,13Z,16Z)) + Water => DG(20:5(5Z,8Z,11Z,14Z,17Z)/22:5(4Z,7Z,10Z,13Z,16Z)/0:0) + Phosphate; catalyst: Lipin 1 (LPIN1)
6. Docosahexaenoyl-CoA + DG(20:5(5Z,8Z,11Z,14Z,17Z)/22:5(4Z,7Z,10Z,13Z,16Z)/0:0) => Coenzyme A + TG(20:5(5Z,8Z,11Z,14Z,17Z)/22:5(4Z,7Z,10Z,13Z,16Z)/22:6(4Z,7Z,10Z,13Z,16Z,19Z)); catalyst: Diacylglycerol O-acyltransferase 1 (DGAT1)

## Linked pathways
Glycolysis via Dihydroxyacetone phosphate

Pathway: De Novo Triacylglycerol Biosynthesis TG(20:5(5Z,8Z,11Z,14Z,17Z)/22:5(4Z,7Z,10Z,13Z,16Z)/22:6(4Z,7Z,10Z,13Z,16Z,19Z)) (SMP0076973, PW077989)